# Protein export - Tateyamaria sp. SN6-1
KEGG pathway taty03060
Organism: Tateyamaria sp. SN6-1 (Prokaryotes > Bacteria > Alphaproteobacteria > Tateyamaria)
The steps and any description are KEGG's general ones. This genome's genes are matched to them by orthology.
Only part of this genome's gene assignments is listed here.
Class: Genetic Information Processing > Folding, sorting and degradation

The protein export is the active transport of proteins from the cytoplasm to the exterior of the cell, or to the periplasmic compartment in Gram-negative bacteria. The sec dependent pathway is the general protein export system that transports newly synthesized proteins into or across the cell membrane. The translocation channel is formed from a conserved trimeric membrane protein complex, called the Sec61/SecY complex. The twin-arginine translocation (Tat) pathway is another protein transport system that transports folded proteins in bacteria, archaea, and chloroplasts. Many Tat systems comprise three functionally different membrane proteins, TatA, TatB, and TatC, but TatA and TatE seem to have overlapping functions, with TatA having by far the more important role.

Genes:
* secE (ACERHN_06000): preprotein translocase subunit SecE [K03073]
* secF (ACERHN_16920): preprotein translocase subunit SecF [K03074]
* secG (ACERHN_16100): preprotein translocase subunit SecG [K03075]
* secY (ACERHN_12785): preprotein translocase subunit SecY [K03076]
* lspA (ACERHN_11985): signal peptidase II [K03101; EC 3.4.23.36]
* ftsY (ACERHN_03980): fused signal recognition particle receptor [K03110]
* tatB (ACERHN_01325): sec-independent protein translocase protein TatB [K03117]
* tatC (ACERHN_01320): sec-independent protein translocase protein TatC [K03118]
* yajC (ACERHN_16910): preprotein translocase subunit YajC [K03210]
* yidC (ACERHN_12900): YidC/Oxa1 family membrane protein insertase [K03217]
